One subsystem of KBase model GCF_000011645.1, a genome-scale metabolic model of Bacillus licheniformis DSM 13 = ATCC 14580: 65 reactions and 47 genes.
The model file names no subsystems; reactions are grouped by the subsystem or pathway that their identifiers have in BiGG, VMH, KEGG or MetaCyc, so a group may be only a fragment of its pathway.

reaction | equation | compartment | EC | gene rule | PMID
ATP:AMP phosphotransferase | ATP + AMP + H+ ⇌ 2 ADP | cytosol | 2.7.4.3 | TRNA_RS22285 | -
1-(5-Phospho-D-ribosyl)-5-amino-4-imidazolecarboxylate carboxy-lyase | H+ + 5'-Phosphoribosyl-4-carboxy-5-aminoimidazole → CO2 + AIR | cytosol | 4.1.1.21 | (TRNA_RS24965 and TRNA_RS24970) or TRNA_RS24970 or TRNA_RS24965 | -
2-(Formamido)-N1-(5-phosphoribosyl)acetamidine cyclo-ligase (ADP-forming) | ATP + 5'-Phosphoribosylformylglycinamidine ⇌ ADP + Phosphate + H+ + AIR | cytosol | 6.3.3.1 | TRNA_RS25005 | -
2'-Deoxyguanosine 5'-triphosphate:oxydized-thioredoxin 2'-oxidoreductase | GTP + trdrd → H2O + dGTP + trdox | cytosol | 1.17.4.2 | TRNA_RS40310 | -
ATP:dGDP phosphotransferase | ATP + dGDP ⇌ ADP + dGTP | cytosol | 2.7.4.6 | TRNA_RS33460 | -
(S)-Ureidoglycolate:NADP+ oxidoreductase | NADP + Ureidoglycolate ⇌ NADPH + H+ + Oxalurate | cytosol | 1.1.1.154 | TRNA_RS27115 | -
(S)-Ureidoglycolate:NAD+ oxidoreductase | NAD + Ureidoglycolate ⇌ NADH + H+ + Oxalurate | cytosol | 1.1.1.154, 1.1.1.350 | TRNA_RS27115 | -
rxn04457 | 5-Hydroxy-2-oxo-4-ureido-2,5-dihydro-1H-imidazole-5-carboxylate → CO2 + (R)-Allantoin | cytosol | - | - | -
5-phosphoribosylamine:diphosphate phospho-alpha-D-ribosyltransferase (glutamate-amidating) | H2O + L-Glutamine + PRPP → PPi + L-Glutamate + H+ + 5-Phosphoribosylamine | cytosol | 2.4.2.14 | TRNA_RS25000 | -
5-Phospho-D-ribosylamine:glycine ligase (ADP-forming) | ATP + Glycine + 5-Phosphoribosylamine → ADP + Phosphate + H+ + GAR | cytosol | 6.3.4.13 | TRNA_RS25020 | -
10-Formyltetrahydrofolate:5'-phosphoribosylglycinamide formyltransferase | 10-Formyltetrahydrofolate + GAR ⇌ H+ + Tetrahydrofolate + N-Formyl-GAR | cytosol | 2.1.2.2 | TRNA_RS25010 | -
10-Formyltetrahydrofolate:5'-phosphoribosyl-5-amino-4-imidazolecarboxamide formyltransferase | 10-Formyltetrahydrofolate + AICAR ⇌ Tetrahydrofolate + FAICAR | cytosol | 2.1.2.3 | TRNA_RS25015 | -
IMP 1,2-hydrolase (decyclizing) | H2O + IMP ⇌ FAICAR | cytosol | 2.1.2.3, 3.5.4.10 | TRNA_RS25015 | -
5'-Phosphoribosylformylglycinamide:L-glutamine amido-ligase (ADP-forming) | H2O + ATP + L-Glutamine + N-Formyl-GAR → ADP + Phosphate + L-Glutamate + H+ + 5'-Phosphoribosylformylglycinamidine | cytosol | 6.3.5.3 | TRNA_RS24995 and TRNA_RS24990 and TRNA_RS24985 | -
ATP:GDP phosphotransferase | ATP + GDP ⇌ ADP + GTP | cytosol | 2.7.4.6 | TRNA_RS33460 | -
Adenosine 5'-monophosphate phosphohydrolase | H2O + AMP → Phosphate + Adenosine | cytosol | 3.1.3.5 | TRNA_RS26375 and TRNA_RS25560 | -
Adenosine ribohydrolase | H2O + Adenosine ⇌ D-Ribose + Adenine | cytosol | 3.2.2.1, 3.2.2.7, 3.2.2.8 | TRNA_RS25190 | -
Xanthosine ribohydrolase | H2O + Xanthosine ⇌ D-Ribose + XAN | cytosol | 3.2.2.1, 3.2.2.8 | TRNA_RS25190 | -
Inosine ribohydrolase | H2O + Inosine ⇌ D-Ribose + HYXN | cytosol | 3.2.2.1, 3.2.2.2, 3.2.2.8 | TRNA_RS25190 | -
Guanosine ribohydrolase | H2O + Guanosine ⇌ D-Ribose + Guanine | cytosol | 3.2.2.1, 3.2.2.8 | TRNA_RS25190 | -
guanosine:phosphate alpha-D-ribosyltransferase | Phosphate + Guanosine ⇌ Guanine + Ribose 1-phosphate | cytosol | 2.4.2.1, 2.4.2.15 | TRNA_RS22475 and TRNA_RS33880 and TRNA_RS32845 | -
GMP:diphosphate 5-phospho-alpha-D-ribosyltransferase | PRPP + Guanine → PPi + H+ + GMP | cytosol | 2.4.2.22, 2.4.2.7, 2.4.2.8 | TRNA_RS21935 | -
inosine-5'-phosphate:NADP+ oxidoreductase (aminating) | NADPH + 2 H+ + GMP → NADP + NH3 + IMP | cytosol | 1.6.6.8, 1.7.1.7 | TRNA_RS27475 | -
IMP:L-aspartate ligase (GDP-forming) | GTP + L-Aspartate + IMP → Phosphate + GDP + 2 H+ + Adenylosuccinate | cytosol | 6.3.4.4 | TRNA_RS42845 | -
N6-(1,2-dicarboxyethyl)AMP AMP-lyase (fumarate-forming) | Adenylosuccinate ⇌ AMP + Fumarate | cytosol | 4.3.2.2 | TRNA_RS24975 | -
1-(5'-Phosphoribosyl)-5-amino-4-(N-succinocarboxamide)-imidazole AMP-lyase | SAICAR ⇌ H+ + Fumarate + AICAR | cytosol | 4.3.2.2 | TRNA_RS24975 | -
Inosine 5'-monophosphate phosphohydrolase | H2O + IMP → Phosphate + Inosine | cytosol | 3.1.3.5, 3.1.3.99 | TRNA_RS26375 and TRNA_RS25560 | -
inosine:phosphate alpha-D-ribosyltransferase | Phosphate + Inosine ⇌ HYXN + Ribose 1-phosphate | cytosol | 2.4.2.1, 2.4.2.15 | TRNA_RS22475 and TRNA_RS32845 and TRNA_RS33880 | -
IMP:diphosphate phospho-D-ribosyltransferase | PRPP + HYXN → PPi + H+ + IMP | cytosol | 2.4.2.8 | TRNA_RS21935 | -
IMP:NAD+ oxidoreductase | H2O + NAD + IMP ⇌ NADH + H+ + XMP | cytosol | 1.1.1.205 | TRNA_RS21585 | -
Xanthosine 5'-phosphate phosphohydrolase | H2O + XMP → Phosphate + Xanthosine | cytosol | 3.1.3.5 | TRNA_RS26375 and TRNA_RS25560 | -
Xanthosine:orthophosphate ribosyltransferase | Phosphate + Xanthosine ⇌ XAN + Ribose 1-phosphate | cytosol | 2.4.2.-, 2.4.2.1 | TRNA_RS22475 and TRNA_RS33880 and TRNA_RS32845 | -
hypoxanthine:NAD+ oxidoreductase | H2O + NAD + HYXN ⇌ NADH + H+ + XAN | cytosol | 1.17.1.4 | TRNA_RS38465 | -
xanthine:NAD+ oxidoreductase | H2O + NAD + XAN → NADH + H+ + Urate | cytosol | 1.1.1.204, 1.17.1.4 | TRNA_RS38465 | -
XMP:pyrophosphate phosphoribosyltransferase | PRPP + XAN → PPi + H+ + XMP | cytosol | 2.4.2.22, 2.4.2.8 | TRNA_RS21935 or TRNA_RS33160 | -
Xanthosine-5'-phosphate:L-glutamine amido-ligase (AMP-forming) | H2O + ATP + L-Glutamine + XMP → PPi + AMP + L-Glutamate + 3 H+ + GMP | cytosol | 6.3.5.2 | - | -
Guanosine 5'-monophosphate phosphohydrolase | H2O + GMP → Phosphate + Guanosine | cytosol | 3.1.3.5 | TRNA_RS26375 and TRNA_RS25560 | -
ATP:GMP phosphotransferase | ATP + H+ + GMP ⇌ ADP + GDP | cytosol | 2.7.4.8 | TRNA_RS30355 | -
Adenosine:phosphate alpha-D-ribosyltransferase | Phosphate + Adenosine ⇌ Adenine + Ribose 1-phosphate | cytosol | 2.4.2.1 | TRNA_RS22475 and TRNA_RS33880 and TRNA_RS32845 | -
Adenine aminohydrolase | H2O + H+ + Adenine → NH3 + HYXN | cytosol | 3.5.4.2 | TRNA_RS25050 and TRNA_RS29765 | -
Deoxyinosine:orthophosphate ribosyltransferase | Phosphate + Deoxyinosine ⇌ HYXN + deoxyribose-1-phosphate | cytosol | 2.4.2.1, 2.4.2.4 | TRNA_RS22475 and TRNA_RS32845 and TRNA_RS33880 | -
Deoxyadenosine:orthophosphate ribosyltransferase | Phosphate + Deoxyadenosine ⇌ Adenine + deoxyribose-1-phosphate | cytosol | 2.4.2.1 | TRNA_RS22475 and TRNA_RS32845 and TRNA_RS33880 | -
AMP:diphosphate phospho-D-ribosyltransferase | PRPP + Adenine → PPi + AMP + H+ | cytosol | 2.4.2.7, 2.4.2.8 | TRNA_RS35785 | -
Deoxyguanosine:orthophosphate ribosyltransferase | Phosphate + Deoxyguanosine ⇌ Guanine + deoxyribose-1-phosphate | cytosol | 2.4.2.1, 2.4.2.4 | TRNA_RS22475 and TRNA_RS33880 and TRNA_RS32845 | -
Guanine aminohydrolase | H2O + H+ + Guanine → NH3 + XAN | cytosol | 3.5.4.3 | TRNA_RS28560 | -
1-(5-Phosphoribosyl)-5-amino-4-carboxyimidazole:L-aspartate ligase (ADP-forming) | ATP + L-Aspartate + 5'-Phosphoribosyl-4-carboxy-5-aminoimidazole → ADP + Phosphate + H+ + SAICAR | cytosol | 6.3.2.6 | TRNA_RS24980 | -
ATP:IDP phosphotransferase | ATP + IDP ⇌ ADP + ITP | cytosol | 2.7.4.6 | TRNA_RS33460 | -
ADPribose ribophosphohydrolase | H2O + ADPribose → AMP + 2 H+ + ribose-5-phosphate | cytosol | 3.6.1.-, 3.6.1.13, 3.6.1.21 | TRNA_RS33945 | -
2'-Deoxyadenosine 5'-diphosphate:oxidized-thioredoxin 2'-oxidoreductase | ADP + trdrd → H2O + dADP + trdox | cytosol | 1.17.4.1 | TRNA_RS31230 and TRNA_RS31240 and TRNA_RS31235 | -
ATP:dAMP phosphotransferase | ATP + H+ + dAMP ⇌ ADP + dADP | cytosol | 2.7.4.11, 2.7.4.3 | TRNA_RS22285 | -
ATP:dADP phosphotransferase | ATP + dADP ⇌ ADP + dATP | cytosol | 2.7.4.6 | TRNA_RS33460 | -
ATP:sulfate adenylyltransferase | ATP + Sulfate ⇌ PPi + APS | cytosol | 2.7.7.4 | TRNA_RS30310 | -
ATP:adenylylsulfate 3'-phosphotransferase | ATP + APS ⇌ ADP + 3-phosphoadenylylsulfate + H+ | cytosol | 2.7.1.25 | TRNA_RS30315 | -
ATP:GTP 3'-diphosphotransferase | ATP + GTP ⇌ AMP + 2 H+ + Guanosine 5'-triphosphate,3'-diphosphate | cytosol | 2.7.6.5 | TRNA_RS35780 or (TRNA_RS27750 and TRNA_RS41555) | -
ATP diphosphate-lyase (cyclizing; 3',5'-cyclic-AMP-forming) | ATP → PPi + H+ + cAMP | cytosol | 4.6.1.1 | TRNA_RS27740 or TRNA_RS27740 | -
2',3'-Cyclic AMP 3'-nucleotidohydrolase | H2O + 2',3'-Cyclic AMP → H+ + 3'-AMP | cytosol | 3.1.4.16 | TRNA_RS25560 | -
2',3'-Cyclic GMP 3'-nucleotidohydrolase | H2O + 2',3'-Cyclic GMP → H+ + Gp | cytosol | 3.1.4.16 | TRNA_RS25560 | -
2'-Deoxyguanosine 5'-diphosphate:oxidized-thioredoxin 2'-oxidoreductase | GDP + trdrd → H2O + dGDP + trdox | cytosol | 1.17.4.1 | TRNA_RS31230 and TRNA_RS31240 and TRNA_RS31235 | -
ATP:(d)GMP phosphotransferase | ATP + H+ + dGMP ⇌ ADP + dGDP | cytosol | 2.7.4.12, 2.7.4.8 | TRNA_RS30355 | -
ATP:carbamate phosphotransferase | ATP + CO2 + NH3 ⇌ ADP + 2 H+ + Carbamoylphosphate | cytosol | 2.7.2.2 | TRNA_RS41995 and TRNA_RS27135 | -
2'-Deoxyadenosine 5'-triphosphate:oxydized-thioredoxin 2'-oxidoreductase | ATP + trdrd → H2O + dATP + trdox | cytosol | 1.17.4.2 | TRNA_RS40310 | -
2'-Deoxyguanosine 5'-monophosphate phosphohydrolase | H2O + dGMP → Phosphate + Deoxyguanosine | cytosol | 3.1.3.5 | TRNA_RS26375 and TRNA_RS25560 | -
ATP:deoxyguanosine 5'-phosphotransferase | ATP + Deoxyguanosine ⇌ ADP + H+ + dGMP | cytosol | 2.7.1.113 | TRNA_RS21640 and TRNA_RS21635 | -
ATP:deoxyadenosine 5'-phosphotransferase | ATP + Deoxyadenosine ⇌ ADP + H+ + dAMP | cytosol | 2.7.1.76 | TRNA_RS21640 and TRNA_RS21635 | -
2'-Deoxyadenosine 5'-monophosphate phosphohydrolase | H2O + dAMP → Phosphate + Deoxyadenosine | cytosol | 3.1.3.5 | TRNA_RS26375 and TRNA_RS25560 | -

Subsystem: Purine metabolism